A KEGG organism pathway
Organism: Hydrogenophaga sp. PAMC20947 (Prokaryotes > Bacteria > Betaproteobacteria > Hydrogenophaga)
Derived from the reference map by orthology, which does not show that the pathway is active here.

## Genes
- E5678_09345: NADH-quinone oxidoreductase subunit
- E5678_09340: NADH-quinone oxidoreductase subunit
- E5678_09335: NADH-quinone oxidoreductase subunit

Name of this pathway: Oxidative phosphorylation - Hydrogenophaga sp. PAMC20947
KEGG pathway hyc00190
Class: Metabolism > Energy metabolism

## Modules complete in this genome
- Cytochrome c oxidase, cbb3-type (M00156)
- NADH:quinone oxidoreductase, prokaryotes (M00144)
- Succinate dehydrogenase, prokaryotes (M00149)
- Cytochrome bc1 complex respiratory unit (M00151)
- Cytochrome c oxidase, prokaryotes (M00155)
- F-type ATPase, prokaryotes and chloroplasts (M00157)
